Biosynthesis of nucleotide sugars - Oceanithermus profundus
KEGG pathway opr01250
Organism: Oceanithermus profundus (Prokaryotes > Bacteria > Deinococcota > Oceanithermus)
Derived from the reference map by orthology, which does not show that the pathway is active here.
Class: Pathway map

UDP-MurNAc biosynthesis, Fru-6P => UDP-MurNAc (module M00995, complete in this genome):
(1) D-Fructose 6-phosphate => D-Glucosamine 6-phosphate. L-Glutamine + D-Fructose 6-phosphate <=> L-Glutamate + D-Glucosamine 6-phosphate (R00768, EC 2.6.1.16). Catalysed by glutamine---fructose-6-phosphate transaminase (isomerizing): Ocepr_0325, Ocepr_1893.
(2) D-Glucosamine 6-phosphate => alpha-D-Glucosamine 1-phosphate. alpha-D-Glucosamine 1-phosphate <=> D-Glucosamine 6-phosphate (R02060, EC 5.4.2.10). Catalysed by phosphoglucosamine mutase: Ocepr_1056.
(3) alpha-D-Glucosamine 1-phosphate => N-Acetyl-alpha-D-glucosamine 1-phosphate. Acetyl-CoA + alpha-D-Glucosamine 1-phosphate <=> CoA + N-Acetyl-alpha-D-glucosamine 1-phosphate (R05332, EC 2.3.1.157). Catalysed by bifunctional UDP-N-acetylglucosamine pyrophosphorylase / glucosamine-1-phosphate N-acetyltransferase: Ocepr_2207.
(4) N-Acetyl-alpha-D-glucosamine 1-phosphate => UDP-N-acetyl-alpha-D-glucosamine. UTP + N-Acetyl-alpha-D-glucosamine 1-phosphate <=> Diphosphate + UDP-N-acetyl-alpha-D-glucosamine (R00416, EC 2.7.7.23). Catalysed by bifunctional UDP-N-acetylglucosamine pyrophosphorylase / glucosamine-1-phosphate N-acetyltransferase: Ocepr_2207.
(5) UDP-N-acetyl-alpha-D-glucosamine => UDP-N-acetyl-3-(1-carboxyvinyl)-D-glucosamine. Phosphoenolpyruvate + UDP-N-acetyl-alpha-D-glucosamine <=> UDP-N-acetyl-3-(1-carboxyvinyl)-D-glucosamine + Orthophosphate (R00660, EC 2.5.1.7). Catalysed by UDP-N-acetylglucosamine 1-carboxyvinyltransferase: Ocepr_2227.
(6) UDP-N-acetyl-3-(1-carboxyvinyl)-D-glucosamine => UDP-N-acetylmuramate. UDP-N-acetylmuramate + NAD+ <=> UDP-N-acetyl-3-(1-carboxyvinyl)-D-glucosamine + NADH + H+ (R03191, EC 1.3.1.98). Catalysed by UDP-N-acetylmuramate dehydrogenase: Ocepr_1275. Alternatively: UDP-N-acetylmuramate + NADP+ <=> UDP-N-acetyl-3-(1-carboxyvinyl)-D-glucosamine + NADPH + H+ (R03192, EC 1.3.1.98). Catalysed by UDP-N-acetylmuramate dehydrogenase: Ocepr_1275.

Further reactions:
UDP-N-acetyl-alpha-D-glucosamine => UDP-2-acetamido-2,6-dideoxy-beta-L-arabino-hexos-4-ulose. UDP-N-acetyl-alpha-D-glucosamine <=> UDP-2-acetamido-2,6-dideoxy-beta-L-arabino-hexos-4-ulose + H2O (R09697, EC 4.2.1.115). Catalysed by UDP-N-acetylglucosamine 4,6-dehydratase: Ocepr_2169.
D-Glucose 1-phosphate => dTDP-glucose. dTTP + D-Glucose 1-phosphate <=> Diphosphate + dTDP-glucose (R02328, EC 2.7.7.24). Catalysed by glucose-1-phosphate thymidylyltransferase: Ocepr_2159.
D-Fructose 6-phosphate <=> D-Mannose 6-phosphate. D-Mannose 6-phosphate <=> D-Fructose 6-phosphate (R00772, EC 5.3.1.8). Catalysed by mannose-6-phosphate isomerase: Ocepr_2170.
1,6-Anhydro-N-acetyl-beta-muramate => N-Acetylmuramic acid 6-phosphate. ATP + 1,6-Anhydro-N-acetyl-beta-muramate + H2O <=> ADP + N-Acetylmuramic acid 6-phosphate (R12755, EC 2.7.1.170). Catalysed by anhydro-N-acetylmuramic acid kinase: Ocepr_0414.
alpha-D-Glucose => alpha-D-Glucose 6-phosphate. ATP + alpha-D-Glucose <=> ADP + alpha-D-Glucose 6-phosphate (R01786, EC 2.7.1.2). Catalysed by glucokinase: Ocepr_1700.
UDP-N-acetyl-alpha-D-glucosamine <=> UDP-N-acetyl-D-mannosamine (R00420, EC 5.1.3.14). Catalysed by UDP-N-acetylglucosamine 2-epimerase (non-hydrolysing): Ocepr_0715.
UDP-glucose <=> UDP-alpha-D-galactose (R00291, EC 5.1.3.2). Catalysed by UDP-glucose 4-epimerase: Ocepr_2160.
D-Glucose 1-phosphate => ADP-glucose. ATP + D-Glucose 1-phosphate <=> Diphosphate + ADP-glucose (R00948, EC 2.7.7.27). Catalysed by glucose-1-phosphate adenylyltransferase: Ocepr_1744.
alpha-D-Glucose 6-phosphate <=> D-Fructose 6-phosphate (R13199, EC 5.3.1.9). Catalysed by glucose-6-phosphate isomerase: Ocepr_0148.
D-Fructose => D-Fructose 6-phosphate. ATP + D-Fructose <=> ADP + D-Fructose 6-phosphate (R00760, EC 2.7.1.4). Catalysed by fructokinase: Ocepr_0508.

Modules complete in this genome:
UDP-GlcNAc biosynthesis, prokaryotes, Fru-6P => UDP-GlcNAc (M00909)
UDP-MurNAc biosynthesis, Fru-6P => UDP-MurNAc (M00995)
